Gut microbiome atlas model msp_1528: Histidine metabolism
Organism: Olsenella sp. An188 (metagenomic species pangenome msp_1528)
4 reactions.
The model file names no subsystems; reactions are grouped by the subsystem or pathway that their identifiers have in BiGG, VMH, KEGG or MetaCyc, so a group may be only a fragment of its pathway.

- ATP + PRPP → PPi + Phosphoribosyl-ATP in the cytosol. 1-(5-Phospho-D-ribosyl)-ATP:pyrophosphate phosphoribosyl-transferase (EC 2.4.2.17), no gene assigned.
- H2O + L-histidinol-phosphate → Phosphate + H+ + L-Histidinol in the cytosol. L-Histidinol-phosphate phosphohydrolase (EC 3.1.3.15), no gene assigned.
- 2-Oxoglutarate + L-histidinol-phosphate ⇌ L-Glutamate + imidazole acetol-phosphate in the cytosol. 5-Amino-2-oxopentanoate:2-oxoglutarate aminotransferase (EC 2.6.1.9), no gene assigned.
- D-erythro-imidazol-glycerol-phosphate → H2O + imidazole acetol-phosphate in the cytosol. D-erythro-1-(Imidazol-4-yl)glycerol 3-phosphate hydro-lyase (EC 4.2.1.19), no gene assigned.